Folate biosynthesis in Saccharomyces cerevisiae S288C
Subsystem of The Consensus Genome-Scale Metabolic Model of Yeast (hongzhonglu/digital_cell_course), a genome-scale metabolic model of Saccharomyces cerevisiae S288C. It holds 10 reactions and 8 genes.

reaction | equation | compartment | EC | gene rule | PMID
4-amino-4-deoxychorismate synthase | chorismate + L-glutamine -> 4-amino-4-deoxychorismate + L-glutamate | cytoplasm | 2.6.1.85 | ABZ1 | -
4-aminobenzoate synthase | 4-amino-4-deoxychorismate -> 4-aminobenzoate + H+ + pyruvate | cytoplasm | 4.1.3.38 | ABZ2 | -
dihydrofolate synthase | 7,8-dihydropteroate + ATP + L-glutamate -> ADP + dihydrofolic acid + H+ + phosphate | cytoplasm | 6.3.2.12 | FOL3 | 11731153
dihydrofolate reductase | dihydrofolic acid + H+ + NADPH -> NADP(+) + THF | cytoplasm | 1.5.1.3 | DFR1 | -
dihydroneopterin aldolase | 7,8-dihydroneopterin -> 2-amino-6-(hydroxymethyl)-7,8-dihydropteridin-4-ol + glycolaldehyde | mitochondrion | 2.5.1.15, 2.7.6.3, 4.1.2.25 | FOL1 | -
dihydropteroate synthase | 2-amino-6-(hydroxymethyl)-7,8-dihydropteridin-4-ol + 4-aminobenzoate -> 7,8-dihydropteroate + H2O | mitochondrion | 2.5.1.15, 2.7.6.3, 4.1.2.25 | FOL1 | -
GTP cyclohydrolase I | GTP + H2O -> 7,8-dihydroneopterin 3'-triphosphate + formate + H+ | cytoplasm | 3.5.4.16 | FOL2 | -
alkaline phosphatase (dihydroneopterin) | 7,8-dihydroneopterin 3'-triphosphate + 3 H2O -> 7,8-dihydroneopterin + 2 H+ + 3 phosphate | cytoplasm | 3.1.3.1, 3.1.3.54, 3.1.7.6 | PHO8 | -
dihydroneopterin triphosphate pyrophosphatase | 7,8-dihydroneopterin 3'-triphosphate + H2O -> 7,8-dihydroneopterin 3'-phosphate + diphosphate + H+ | cytoplasm | - | - | -
dihydroneopterin monophosphate dephosphorylase | 7,8-dihydroneopterin 3'-phosphate + H2O -> 7,8-dihydroneopterin + phosphate | cytoplasm | 3.6.-.- | GET3 | -

Genes: ABZ1, ABZ2, PHO8, DFR1, FOL3, FOL1, GET3, FOL2